model (LabFisUFV/KmarxianusEthanol): Amino sugar and nucleotide sugar metabolism
Organism: an organism or community that the file does not name
4 reactions and 4 genes.

1. acetyl-CoA:D-glucosamine-6-phosphate N-acetyltransferase
   acetyl-CoA + alpha-D-glucosamine 6-phosphate + 0.616596 prot_W0T8T2 -> CoA + 2 H+ + N-acetyl-D-glucosamine 6-phosphate  (cytoplasm)
   Genes: KLMA_20768

2. N-Acetyl-D-glucosamine 1-phosphate 1,6-phosphomutase
   2 H+ + N-acetyl-D-glucosamine 6-phosphate + 2.87292 prot_W0TFE1 -> N-acetyl-alpha-D-glucosamine 1-phosphate  (cytoplasm)
   Genes: KLMA_80026

3. UTP:N-acetyl-alpha-D-glucosamine-1-phosphate uridylyltransferase
   N-acetyl-alpha-D-glucosamine 1-phosphate + UTP + 6.74659 prot_W0T8F2 -> diphosphate + H+ + UDP-N-acetyl-alpha-D-glucosamine  (cytoplasm)
   Genes: KLMA_20643

4. UDP-N-acetyl-alpha-D-glucosamine[c] => chitin[c]+UDP[c]
   UDP-N-acetyl-alpha-D-glucosamine + 1.61028 prot_W0T4E8 -> chitin + H+ + UDP  (cytoplasm)
   Genes: KLMA_10658

Genes: KLMA_20643, KLMA_20768, KLMA_80026, KLMA_10658